16bestgem Thalassiosira pseudonana: bisabolene biosynthesis (engineered)
Organism: Thalassiosira pseudonana
3 reactions and 22 genes.

- 3-methylbut-3-en-1-yl diphosphate ⇌ prenyl diphosphate in the cytosol. isopentenyl-dephosphate delta-isomerase-like protein, encoded by (THAPSDRAFT_31266) or (THAPSDRAFT_268488 and THAPSDRAFT_31266).
- prenyl diphosphate + 3-methylbut-3-en-1-yl diphosphate → geranyl diphosphate + diphosphate in the cytosol. probable farnesyl pyrophosphate synthetase, encoded by (THAPSDRAFT_31266) or (THAPSDRAFT_264430) or (THAPSDRAFT_30105) or (THAPSDRAFT_268859) or (THAPSDRAFT_264607) or (THAPSDRAFT_262762) or (THAPSDRAFT_22768) or (THAPSDRAFT_268480) or (THAPSDRAFT_40801) or (THAPSDRAFT_15142) or (THAPSDRAFT_36738) or (THAPSDRAFT_42828) or (THAPSDRAFT_268577) or (THAPSDRAFT_32774) or (THAPSDRAFT_31929) or (THAPSDRAFT_40801 and THAPSDRAFT_31929) or (THAPSDRAFT_268488 and THAPSDRAFT_31266) or (THAPSDRAFT_2415) or (THAPSDRAFT_10140) or (THAPSDRAFT_5585) or (THAPSDRAFT_263902) or (THAPSDRAFT_4940) or (THAPSDRAFT_4748).
- geranyl diphosphate + 3-methylbut-3-en-1-yl diphosphate → (2E,6E)-farnesyl diphosphate + diphosphate in the cytosol. probable farnesyl pyrophosphate synthetase, encoded by (THAPSDRAFT_268480) or (THAPSDRAFT_30105) or (THAPSDRAFT_22768) or (THAPSDRAFT_264430).

Genes: THAPSDRAFT_268480, THAPSDRAFT_30105, THAPSDRAFT_22768, THAPSDRAFT_264430, THAPSDRAFT_31266, THAPSDRAFT_268859, THAPSDRAFT_264607, THAPSDRAFT_262762, THAPSDRAFT_40801, THAPSDRAFT_15142, THAPSDRAFT_36738, THAPSDRAFT_42828, THAPSDRAFT_268577, THAPSDRAFT_32774, THAPSDRAFT_31929, THAPSDRAFT_268488, THAPSDRAFT_2415, THAPSDRAFT_10140, THAPSDRAFT_5585, THAPSDRAFT_263902, THAPSDRAFT_4940, THAPSDRAFT_4748